One subsystem of Lactobacillus plantarum strain TIFN101 (Tjmoutinho/Lactobacillus), a genome-scale metabolic model of Lactiplantibacillus plantarum: 7 reactions and 9 genes.
The model file names no subsystems; reactions are grouped by the subsystem or pathway that their identifiers have in BiGG, VMH, KEGG or MetaCyc, so a group may be only a fragment of its pathway.

1. D-sorbitol-6-phosphate:NAD 2-oxidoreductase, EC 1.1.1.140
   NAD + Sorbitol 6-phosphate <-> NADH + H+ + D-fructose-6-phosphate  (cytosol)
   Genes: 1590_._147_._peg_._2843 or 1590_._147_._peg_._2843

2. ATP:6-deoxy-L-galactose 1-phosphotransferase, EC 2.7.1.52
   ATP + L-Fucose <-> ADP + H+ + L-Fucose 1-phosphate  (cytosol)
   Genes: 1590_._147_._peg_._2763

3. ATP:D-fructose 1-phosphotransferase, EC 2.7.1.3
   ATP + D-Fructose <-> ADP + H+ + D-fructose-1-phosphate  (cytosol)
   Genes: 1590_._147_._peg_._2552

4. ATP:D-fructose-1-phosphate 6-phosphotransferase, EC 2.7.1.56
   ATP + D-fructose-1-phosphate <-> ADP + H+ + D-fructose-1,6-bisphosphate  (cytosol)
   Genes: 1590_._147_._peg_._2763 or (1590_._147_._peg_._2616 or 1590_._147_._peg_._620)

5. D-Fructose 1-phosphate D-glyceraldehyde-3-phosphate-lyase, EC 4.1.2.13
   D-fructose-1-phosphate <-> Glycerone-phosphate + D-Glyceraldehyde  (cytosol)
   Genes: 1590_._147_._peg_._2015

6. L-Rhamnulose-1-phosphate lactaldehyde-lyase, EC 4.1.2.19
   L-Rhamnulose 1-phosphate <-> Glycerone-phosphate + L-Lactaldehyde  (cytosol)
   Genes: 1590_._147_._peg_._1819 or 1590_._147_._peg_._2386

7. ATP:D-glyceraldehyde 3-phosphotransferase, EC 2.7.1.28
   ATP + D-Glyceraldehyde <-> ADP + H+ + Glyceraldehyde3-phosphate  (cytosol)
   Genes: 1590_._147_._peg_._2693

Subsystem: Fructose and mannose metabolism